AGORA2 Salmonella enterica subsp enterica serovar Agona str 70 E 05: Unassigned
Organism: Salmonella enterica subsp enterica serovar Agona str 70 E 05
6 reactions and 15 genes.

reaction | equation | compartment | EC | gene rule | PMID
Oxaloacetate Decarboxylase | H+ + Oxaloacetate => CO2 + Pyruvate | cytosol | 1.1.1.38, 1.1.1.40, 4.1.1.-, 4.1.1.3 | (SA70_RS04910 or SA70_RS01665 or SA70_RS13490) or SA70_RS04905 | -
Propanoate:CoA ligase (AMP-forming) irreversible | ATP + H+ + Propionate => Propinol adenylate + Diphosphate | cytosol | - | WP_000083877.1 or SA70_RS12775 | -
Propinol Adenylate:Coa Ligase (AMP-Forming) Ec:6.2.1.17 Ec:6.2.1.1 | Propinol adenylate + CoA <=> AMP + H+ + Propanoyl-CoA | cytosol | 6.2.1.17 | SA70_RS12775 or WP_000083877.1 | -
ATP:(R)-Glycerate 3-Phosphotransferase Ec:2.7.1.31 | ATP + D-glycerate => 3-Phospho-D-glycerate + ADP + H+ | cytosol | 2.7.1.31 | (SA70_RS09055 or WP_000706331.1 or WP_000706369.1 or SA70_RS03650 or SA70_RS02155 or WP_000706487.1) or (SA70_RS05680 or SA70_RS08775) | -
Isocitrate:NADP+ Oxidoreductase (Decarboxylating) Ec:1.1.1.42 | Isocitrate + NADP+ <=> oxalatosuccinate(3-) + H+ + NADPH | cytosol | 1.1.1.42 | SA70_RS14750 | -
Oxalosuccinate:NADP+ Oxidoreductase (Decarboxylating) Ec:1.1.1.42 | oxalatosuccinate(3-) + H+ => 2-Oxoglutarate + CO2 | cytosol | 1.1.1.42 | SA70_RS14750 | -

Genes: SA70_RS04910, SA70_RS01665, SA70_RS13490, SA70_RS04905, SA70_RS14750, SA70_RS12775, WP_000083877.1, SA70_RS09055, WP_000706331.1, WP_000706369.1, SA70_RS03650, SA70_RS02155, WP_000706487.1, SA70_RS05680, SA70_RS08775